Pathway: Exopolysaccharide biosynthesis - Burkholderia pseudomallei BPC006
KEGG pathway bpq00543
Organism: Burkholderia pseudomallei BPC006 (Prokaryotes > Bacteria > Betaproteobacteria > Burkholderia)
Derived from the reference map by orthology, which does not show that the pathway is active here.
Only part of this genome's gene assignments is listed here.
Class: Metabolism > Glycan biosynthesis and metabolism

[Genes]
- BPC006_II1804: putative serine O-acetyltransferase [K00640; EC 2.3.1.30]
